One subsystem of Campylobacter jejuni subsp. jejuni CF93-6 (ModelSEED/ProjectNotebooks), a genome-scale metabolic model of Campylobacter jejuni subsp. jejuni: 3 reactions and 2 genes.
The model file names no subsystems; reactions are grouped by the subsystem or pathway that their identifiers have in BiGG, VMH, KEGG or MetaCyc, so a group may be only a fragment of its pathway.

1. Carbonic acid hydro-lyase, EC 4.2.1.1
   H2CO3 + H+ <-> CO2 + H2O  (cytosol)
   Genes: peg_1368

2. carbamate hydro-lyase, EC 3.5.1.110, 4.2.1.104
   Carbamate + 2 H+ <-> NH3 + CO2  (cytosol)
   Genes: none (spontaneous)

3. ammonia:ferricytochrome-c oxidoreductase, EC 1.7.2.2
   NH3 + 2 H2O + 6 Cytochrome c3+ <-> Nitrite + 6 Cytochrome c2+ + 8 H+  (cytosol)
   Genes: peg_389

Genes: peg_1368, peg_389

Subsystem: Nitrogen metabolism